Arginine and proline metabolism in an organism or community that the file does not name
Subsystem of SRR9221893.asm1 (Gibbons-Lab/2021_microbiome_course_data), a genome-scale metabolic model of an organism or community that the file does not name. It holds 35 reactions and 24 genes.
The model file names no subsystems; reactions are grouped by the subsystem or pathway that their identifiers have in BiGG, VMH, KEGG or MetaCyc, so a group may be only a fragment of its pathway.

1. Acetylornithine deacetylase, EC 3.5.1.14, 3.5.1.16
   N2-Acetyl-L-ornithine + H2O -> Acetate + Ornithine  (cytosol)
   Genes: k79_44_62
   Rhea 15941, 15942; KEGG R00669; MetaNetX MNXR95377

2. Ornithine Decarboxylase, EC 4.1.1.17
   H+ + Ornithine -> CO2 + Putrescine  (cytosol)
   Genes: k79_11_30 or k79_47_95
   Rhea 22964, 22965; KEGG R00670; MetaNetX MNXR102209

3. Putrescine acetyltransferase, EC 2.3.1.57
   Acetyl-CoA + Putrescine -> N Acetylputrescine + CoA + H+  (cytosol)
   Genes: k79_62_85 or k79_83_58
   Rhea 25181, 25182; KEGG R01154; MetaNetX MNXR103335

4. N acetylputrescine oxygen oxireductase  deaminating, EC 1.4.3.4
   N Acetylputrescine + H2O + O2 -> Hydrogen peroxide + N4 Acetylaminobutanal + Ammonium  (cytosol)
   KEGG R04025; MetaNetX MNXR95900

5. N4 AcetylaminobutanalNAD oxidoreductase, EC 1.2.1.3
   H2O + N4 Acetylaminobutanal + NAD+ -> 4 Acetamidobutanoate + 2 H+ + NADH  (cytosol)
   Genes: k79_70_63
   Rhea 31231, 31232; KEGG R05050; MetaNetX MNXR101805

6. Putrescine Transaminase, EC 2.6.1.29, 2.6.1.82
   2-Oxoglutarate + Putrescine -> 4-Aminobutanal + L-Glutamate  (cytosol)
   Genes: k79_63_110
   Rhea 23816, 23817; KEGG R01155; MetaNetX MNXR103337

7. Aminobutyraldehyde dehydrogenase, EC 1.2.1.-, 1.2.1.19, 1.2.1.3
   4-Aminobutanal + H2O + NAD+ -> 4-Aminobutanoate + 2 H+ + NADH  (cytosol)
   Genes: k79_70_63
   Rhea 19105, 19106; KEGG R02549; MetaNetX MNXR95191

8. 4-aminobutyrate transaminase, EC 2.6.1.19
   4-Aminobutanoate + 2-Oxoglutarate -> L-Glutamate + Succinic semialdehyde  (cytosol)
   Genes: k79_63_110 or k79_69_2
   Rhea 23352, 23353; KEGG R01648; MetaNetX MNXR95186

9. N-acetylglutamate synthase, EC 2.3.1.1
   Acetyl-CoA + L-Glutamate -> N-Acetyl-L-glutamate + CoA + H+  (cytosol)
   Genes: k79_16_4
   Rhea 24292, 24293; KEGG R00259; MetaNetX MNXR95259

10. Acetylornithine transaminase, EC 2.6.1.11
   N2-Acetyl-L-ornithine + 2-Oxoglutarate <-> N-Acetyl-L-glutamate 5-semialdehyde + L-Glutamate  (cytosol)
   Genes: k79_63_110 or k79_69_2
   Rhea 18049, 18050; KEGG R02283; MetaNetX MNXR95388

11. N-acetyl-g-glutamyl-phosphate reductase, EC 1.2.1.38
   N-Acetyl-L-glutamate 5-semialdehyde + NADP+ + Phosphate <-> N-Acetyl-L-glutamyl 5-phosphate + H+ + NADPH  (cytosol)
   Rhea 21588, 21589; KEGG R03443; MetaNetX MNXR95530

12. Ornithine transaminase, EC 2.6.1.13
   2-Oxoglutarate + Ornithine <-> L-Glutamate 5-semialdehyde + L-Glutamate  (cytosol)
   Genes: k79_63_110
   Rhea 25160, 25161; KEGG R00667; MetaNetX MNXR102220

13. L-glutamate 5-semialdehyde dehydratase (spontaneous)
   L-Glutamate 5-semialdehyde -> 1-Pyrroline-5-carboxylate + H2O + H+  (cytosol)
   Genes: none (spontaneous)
   Rhea 28234, 28235; KEGG R03314; MetaNetX MNXR99897

14. Pyrroline-5-carboxylate reductase, EC 1.5.1.2
   1-Pyrroline-5-carboxylate + 2 H+ + NADPH -> NADP+ + L-Proline  (cytosol)
   Genes: k79_92_204
   Rhea 14109, 14110; KEGG R01251; MetaNetX MNXR102302

15. Pyrroline-5-carboxylate reductase(nadh), EC 1.5.1.2, 1.5.99.8
   1-Pyrroline-5-carboxylate + 2 H+ + NADH -> NAD+ + L-Proline  (cytosol)
   Genes: k79_92_204
   Rhea 14105, 14106; KEGG R01248; MetaNetX MNXR102303

16. Succinate-semialdehyde dehydrogenase (NAD), EC 1.2.1.16, 1.2.1.24
   H2O + NAD+ + Succinic semialdehyde -> 2 H+ + NADH + Succinate  (cytosol)
   Genes: k79_66_69 or k79_68_32 or k79_70_63
   Rhea 13217, 13218; KEGG R00713; MetaNetX MNXR104540

17. Succinate-semialdehyde dehydrogenase (NADP), EC 1.2.1.16, 1.2.1.79
   H2O + NADP+ + Succinic semialdehyde -> 2 H+ + NADPH + Succinate  (cytosol)
   Genes: k79_68_32 or k79_70_63
   Rhea 13213, 13214; KEGG R00714; MetaNetX MNXR104541

18. Spermidine synthase, EC 2.5.1.16
   S-Adenosylmethioninamine + Putrescine -> 5-Methylthioadenosine + H+ + Spermidine  (cytosol)
   Genes: k79_11_32
   Rhea 12721, 12722; KEGG R01920; MetaNetX MNXR95860

19. Methylthioadenosine nucleosidase, EC 3.2.2.16, 3.2.2.9
   5-Methylthioadenosine + H2O -> 5-Methylthio-D-ribose + Adenine  (cytosol)
   Genes: k79_60_13
   Rhea 13617, 13618; KEGG R01401; MetaNetX MNXR101744

20. 5-methylthioribose kinase, EC 2.7.1.100
   5-Methylthio-D-ribose + ATP -> 5-Methylthio-5-deoxy-D-ribose 1-phosphate + ADP + H+  (cytosol)
   Rhea 22312, 22313; KEGG R04143; MetaNetX MNXR101760

21. 5-methylthioribose-1-phosphate isomerase, EC 5.3.1.23
   5-Methylthio-5-deoxy-D-ribose 1-phosphate <-> 5-Methylthio-5-deoxy-D-ribulose 1-phosphate  (cytosol)
   Rhea 19989, 19990; KEGG R04420; MetaNetX MNXR101759

22. 5-Methylthio-5-deoxy-D-ribulose 1-phosphate dehydratase, EC 4.2.1.109
   5-Methylthio-5-deoxy-D-ribulose 1-phosphate -> 2,3-diketo-5-methylthio-1-phosphopentane + H2O  (cytosol)
   Rhea 15549, 15550; KEGG R07392; MetaNetX MNXR125830

23. Ornithine carbamoyltransferase, EC 2.1.3.3
   Carbamoyl phosphate + Ornithine <-> L-Citrulline + H+ + Phosphate  (cytosol)
   Rhea 19513, 19514; KEGG R01398; MetaNetX MNXR102137

24. Adenosylmethionine decarboxylase, EC 4.1.1.50
   S-Adenosyl-L-methionine + H+ -> S-Adenosylmethioninamine + CO2  (cytosol)
   Genes: k79_11_31
   Rhea 15981, 15982; KEGG R00178; MetaNetX MNXR95455

25. Aminopeptidase (pro-gly)
   H2O + L-Prolinylglycine -> Glycine + L-Proline  (cytosol)
   Genes: k79_60_52 or k79_83_46
   Rhea 28799, 28800; MetaNetX MNXR95829

26. Carbamoyl-phosphate synthase (glutamine-hydrolysing), EC 6.3.5.5
   2 ATP + L-Glutamine + H2O + Bicarbonate -> 2 ADP + Carbamoyl phosphate + L-Glutamate + 2 H+ + Phosphate  (cytosol)
   Genes: k79_44_25 or k79_44_27 or k79_44_28 or (k79_44_27 and k79_44_28)
   Rhea 18633, 18634; KEGG R00575; MetaNetX MNXR96485

27. Argininosuccinate lyase, EC 4.3.2.1
   N(omega)-(L-Arginino)succinate <-> L-Arginine + Fumarate  (cytosol)
   Rhea 24020, 24021; KEGG R01086; MetaNetX MNXR138059

28. Arginine decarboxylase, EC 4.1.1.19
   L-Arginine + H+ -> Agmatine + CO2  (cytosol)
   Genes: k79_11_30
   Rhea 17641, 17642; KEGG R00566; MetaNetX MNXR95940

29. Agmatinase, EC 3.5.3.11
   Agmatine + H2O -> Putrescine + Urea  (cytosol)
   Genes: k79_11_33
   Rhea 13929, 13930; KEGG R01157; MetaNetX MNXR95554

30. L Arginine pyruvate transaminase, EC 2.6.1.84
   L-Arginine + Pyruvate <-> 2-Oxoarginine + L-Alanine  (cytosol)
   Genes: k79_16_20
   Rhea 13833, 13834; KEGG R08197; MetaNetX MNXR96038

31. L erythro 4 Hydroxyglutamate2 oxoglutarate aminotransferase, EC 2.6.1.23
   2-Oxoglutarate + L erythro 4 Hydroxyglutamate -> 4 Hydroxy 2 oxoglutarate + L-Glutamate  (cytosol)
   Genes: k79_16_20 or k79_21_23 or k79_64_50
   MetaNetX MNXR97908

32. L hydroxyproline reductase  NAD, EC 1.5.1.12, 1.5.1.2
   L 1 Pyrroline 3 hydroxy 5 carboxylate + 2 H+ + NADH -> Trans 4 Hydroxy L proline + NAD+  (cytosol)
   Genes: k79_92_204
   KEGG R03291; MetaNetX MNXR100698

33. L hydroxyproline reductase  NADP, EC 1.5.1.12, 1.5.1.2
   L 1 Pyrroline 3 hydroxy 5 carboxylate + 2 H+ + NADPH <-> Trans 4 Hydroxy L proline + NADP+  (cytosol)
   Genes: k79_92_204
   KEGG R03293; MetaNetX MNXR100699

34. Trans-4-Hydroxy-L-proline:NAD+ 5-oxidoreductase Arginine and proline metabolism EC:1.5.1.2, EC 1.5.1.12
   Trans 4 Hydroxy L proline + NAD+ <-> L 1 Pyrroline 3 hydroxy 5 carboxylate + 2 H+ + NADH  (cytosol)
   Genes: k79_92_204
   KEGG R03291; MetaNetX MNXR100698

35. L-1-pyrroline-3-hydroxy-5-carboxylate dehydrogenase, EC 1.2.1.88, 1.5.1.12
   L 1 Pyrroline 3 hydroxy 5 carboxylate + 2 H2O + NAD+ -> L erythro 4 Hydroxyglutamate + H+ + NADH  (cytosol)
   Rhea 31155, 31156; KEGG R04444; MetaNetX MNXR102616

Genes: k79_63_110, k79_69_2, k79_70_63, k79_16_4, k79_44_62, k79_11_31, k79_11_33, k79_60_52, k79_83_46, k79_11_30, k79_16_20, k79_44_25, k79_44_27, k79_44_28, k79_21_23, k79_64_50, k79_92_204, k79_60_13, k79_47_95, k79_62_85, k79_83_58, k79_11_32, k79_66_69, k79_68_32